Organism: Escherichia coli O157:H7 str. EC4115
Category: Metabolite Pathway / Metabolic
Propagated by homology from SMP0002120

## Description
2-oxoglutarate dehydrogenase complex is consisted of oxoglutarate decarboxylase, dihydrolipoyl succinyltransferase and dihydrolipoyl dehydrogenase), which is a rate-limiting enzyme of the citric acid cycle (TCA cycle) in prokaryote. The reaction that catalyzed by 2-oxoglutarate dehydrogenase complex can be generalized as 2-oxoglutarate + coenzyme A + NAD+ → succinyl-CoA + CO2 + NADH. During the OGDHC reaction cycle, 2-oxoglutarate is bound and decarboxylated by E1(o), a thiamin-diphosphate cofactor containing enzyme. The succinyl group is transferred to the lipoyl domain of E2(o) where it is carried to the active site and transferred to coenzyme A, forming succinyl-CoA. During this transfer the lipoyl group is reduced to dihydrolipoyl. The succinyl-CoA is released and the lipoyl domain of E2(o) is oxidized by E3 via transfer of protons to NAD, forming NADH and regenerating the lipoyl group back to lipoyllysine for another cycle. Under aerobic growth conditions the OGDHC not only catalyzes a key reaction in the TCA cycle, it also provides succinyl-CoA for methionine and lysine biosynthesis, the latter pathway also leading to peptidoglycan biosynthesis. The synthesis of the OGDHC is repressed by anaerobiosis and is also subject to glucose repression. It is induced by aerobic growth on acetate. (EcoCyc)

## References
PMID 6376123, PMID 8905232, PMID 9278503, PMID 6376124, PMID 6352260, PMID 8202364

Pathway: 2-Oxoglutarate Decarboxylation to Succinyl-CoA (SMP0347142, PW352897)